A KEGG organism pathway
Organism: Phodopus roborovskii (desert hamster) (Eukaryotes > Animals > Mammals > Rodents) (part 2 of 3)
Genes are placed on KEGG's reference pathway by orthology. The organism may not use every step.

[Further reactions]
* Oxaloacetate <=> Phosphoenolpyruvate. GTP + Oxaloacetate <=> GDP + Phosphoenolpyruvate + CO2 (R00431, EC 4.1.1.32). Catalysed by phosphoenolpyruvate carboxykinase (GTP): Pck1 (127222798), Pck2 (127230385).
* Oxaloacetate <=> Phosphoenolpyruvate. ITP + Oxaloacetate <=> IDP + Phosphoenolpyruvate + CO2 (R00726, EC 4.1.1.32). Catalysed by phosphoenolpyruvate carboxykinase (GTP): Pck1, Pck2.
* Sinapyl alcohol <=> Syringyl lignin (R03919, EC 1.11.1.7). Catalysed by peroxiredoxin 6: Prdx6 (127223480).
* 3,4-Dihydroxy-L-phenylalanine <=> Dopamine. 3,4-Dihydroxy-L-phenylalanine <=> Dopamine + CO2 (R02080, EC 4.1.1.28). Catalysed by aromatic-L-amino-acid/L-tryptophan decarboxylase: Ddc.
* Dopamine <=> 3,4-Dihydroxyphenylacetaldehyde. Dopamine + H2O + Oxygen <=> 3,4-Dihydroxyphenylacetaldehyde + Ammonia + Hydrogen peroxide (R04300, EC 1.4.3.21, 1.4.3.4). Catalysed by monoamine oxidase: Maoa (127217931), Maob (127217932); primary-amine oxidase: Aoc2 (127216659), Aoc3 (127216668).
* L-Tyrosine <=> 3-(4-Hydroxyphenyl)pyruvate. L-Tyrosine + H2O + Oxygen <=> 3-(4-Hydroxyphenyl)pyruvate + Ammonia + Hydrogen peroxide (R00729, EC 1.4.3.2). Catalysed by L-amino-acid oxidase: Il4i1 (127213766), 127219242, 127225078.
* L-Tyrosine <=> 3,4-Dihydroxy-L-phenylalanine. L-Tyrosine + Oxygen <=> 3,4-Dihydroxy-L-phenylalanine + H2O (R00731, EC 1.14.18.1). Catalysed by tyrosinase: Tyr (127227250).
* L-Tyrosine <=> 3-(4-Hydroxyphenyl)pyruvate. L-Tyrosine + 2-Oxoglutarate <=> 3-(4-Hydroxyphenyl)pyruvate + L-Glutamate (R00734, EC 2.6.1.1, 2.6.1.5). Catalysed by tyrosine aminotransferase: Tat; aspartate aminotransferase, cytoplasmic: Got1l1, Got1; aspartate aminotransferase, mitochondrial: Got2.
* L-Tyrosine <=> Tyramine. L-Tyrosine <=> Tyramine + CO2 (R00736, EC 4.1.1.28). Catalysed by aromatic-L-amino-acid/L-tryptophan decarboxylase: Ddc.
* Tyramine <=> Dopamine. Tyramine + Oxygen + NADH + H+ <=> Dopamine + NAD+ + H2O (R02383, EC 1.14.18.1). Catalysed by tyrosinase: Tyr.
* L-Tyrosine <=> 3,4-Dihydroxy-L-phenylalanine. L-Tyrosine + Tetrahydrobiopterin + Oxygen <=> 3,4-Dihydroxy-L-phenylalanine + 4a-Hydroxytetrahydrobiopterin (R07212, EC 1.14.16.2). Catalysed by tyrosine 3-monooxygenase: Th (127228573).
* Coniferyl alcohol <=> Guaiacyl lignin (R02596, EC 1.11.1.7). Catalysed by peroxiredoxin 6: Prdx6.
* 4-Coumaryl alcohol <=> p-Hydroxyphenyl lignin (R04007, EC 1.11.1.7). Catalysed by peroxiredoxin 6: Prdx6.
* Dimethylallyl diphosphate <=> tRNA containing 6-isopentenyladenosine. Dimethylallyl diphosphate + tRNA adenine <=> Diphosphate + tRNA containing 6-isopentenyladenosine (R01122, EC 2.5.1.75). Catalysed by tRNA dimethylallyltransferase: Trit1 (127225304).
* Menaquinone <=> Menaquinol. Menaquinone + H+ + NADH <=> Menaquinol + NAD+ (R02964, EC 1.6.5.2). Catalysed by NAD(P)H dehydrogenase (quinone): Nqo1 (127234538).
* Menaquinol <=> 2,3-Epoxymenaquinone. 2,3-Epoxymenaquinone + Gla protein + H2O <=> Menaquinol + Gla protein precursor + CO2 + Oxygen (R09991, EC 4.1.1.90). Catalysed by vitamin K-dependent gamma-carboxylase: Ggcx (127235720).
* Menaquinone <=> 2,3-Epoxymenaquinone. 2,3-Epoxymenaquinone + Dithiothreitol <=> Menaquinone + Oxidized dithiothreitol + H2O (R09992, EC 1.17.4.4). Catalysed by vitamin-K-epoxide reductase (warfarin-sensitive): Vkorc1 (127228408), Vkorc1l1 (127236909).
* Phylloquinol <=> Phylloquinone. Phylloquinone + NADH + H+ <=> Phylloquinol + NAD+ (R03816, EC 1.6.5.2). Catalysed by NAD(P)H dehydrogenase (quinone): Nqo1.
* Phylloquinone <=> Vitamin K1 epoxide. Phylloquinone + Oxidized dithiothreitol + H2O <=> Vitamin K1 epoxide + Dithiothreitol (R03511, EC 1.17.4.4). Catalysed by vitamin-K-epoxide reductase (warfarin-sensitive): Vkorc1, Vkorc1l1.
* Phylloquinol <=> Vitamin K1 epoxide. Gla protein + Vitamin K1 epoxide + H2O <=> Gla protein precursor + Phylloquinol + CO2 + Oxygen (R05144, EC 4.1.1.90). Catalysed by vitamin K-dependent gamma-carboxylase: Ggcx.
* L-Histidine <=> Histamine. L-Histidine <=> Histamine + CO2 (R01167, EC 4.1.1.22). Catalysed by histidine decarboxylase: Hdc (127221508).
* 2-Oxoglutarate <=> Succinyl-CoA. 2-Oxoglutarate + CoA + NAD+ <=> Succinyl-CoA + CO2 + NADH + H+ (R08549, EC 1.2.1.105). Catalysed by 2-oxoglutarate dehydrogenase E1 component: Ogdh (127233877), Ogdhl (127235296); dihydrolipoyl dehydrogenase: Dld; 2-oxoglutarate dehydrogenase E2 component (dihydrolipoamide succinyltransferase): Dlst (127230982).
* L-Glutamate <=> L-Glutamyl 5-phosphate. ATP + L-Glutamate <=> ADP + L-Glutamyl 5-phosphate (R00239, EC 2.7.2.11). Catalysed by delta-1-pyrroline-5-carboxylate synthetase: Aldh18a1 (127233246).
* L-Glutamate <=> N-Acetyl-L-glutamate. Acetyl-CoA + L-Glutamate <=> CoA + N-Acetyl-L-glutamate (R00259, EC 2.3.1.1). Catalysed by N-acetylglutamate synthase: Nags (127217434).
* Uroporphyrinogen I <=> Coproporphyrinogen I. Uroporphyrinogen I <=> Coproporphyrinogen I + 4 CO2 (R04972, EC 4.1.1.37). Catalysed by uroporphyrinogen decarboxylase: Urod.
* Coproporphyrinogen III <=> Coproporphyrin III. Coproporphyrinogen III + 3 Oxygen <=> Coproporphyrin III + 3 Hydrogen peroxide (R04178, EC 1.3.3.15). Catalysed by protoporphyrinogen/coproporphyrinogen III oxidase: Ppox.
* Heme <=> Biliverdin. Heme + 3 [Reduced NADPH---hemoprotein reductase] + 3 Oxygen <=> Biliverdin + CO + Fe2+ + 3 [Oxidized NADPH---hemoprotein reductase] + 3 H2O (R00311, EC 1.14.14.18). Catalysed by heme oxygenase 1: Hmox1 (127237569); heme oxygenase 2: Hmox2 (127219625).
* Heme <=> Heme O. Heme + H2O + trans,trans-Farnesyl diphosphate <=> Heme O + Diphosphate (R07411, EC 2.5.1.141). Catalysed by heme o synthase: 127219135.
* Heme O <=> Heme A. Heme O + H2O + 2 Acceptor <=> Heme A + 2 Reduced acceptor (R07412, EC 1.17.99.9). Catalysed by heme a synthase: Cox15 (127233502).
* 3-Phospho-D-glycerate <=> 3-Phospho-D-glyceroyl phosphate. ATP + 3-Phospho-D-glycerate <=> ADP + 3-Phospho-D-glyceroyl phosphate (R01512, EC 2.7.2.3). Catalysed by phosphoglycerate kinase: Pgk1 (127217668), Pgk2 (127236750), 127238534.
* 3-Phospho-D-glycerate <=> 3-Phosphonooxypyruvate. 3-Phospho-D-glycerate + NAD+ <=> 3-Phosphonooxypyruvate + NADH + H+ (R01513, EC 1.1.1.95). Catalysed by D-3-phosphoglycerate dehydrogenase / 2-oxoglutarate reductase: Phgdh (127232687).
* L-Serine <=> Pyruvate. L-Serine <=> Pyruvate + Ammonia (R00220, EC 4.3.1.17, 4.3.1.19). Catalysed by L-serine/L-threonine ammonia-lyase: Sdsl (127216027), Sds (127216028).
* L-Serine <=> O-Phospho-L-serine. O-Phospho-L-serine + H2O <=> L-Serine + Orthophosphate (R00582, EC 3.1.3.3). Catalysed by phosphoserine phosphatase: Psph (127237035).
* O-Phospho-L-serine <=> 3-Phosphonooxypyruvate. O-Phospho-L-serine + 2-Oxoglutarate <=> 3-Phosphonooxypyruvate + L-Glutamate (R04173, EC 2.6.1.52). Catalysed by phosphoserine aminotransferase: Psat1 (127228918).
* L-Serine <=> L-Cysteine. L-Serine + Hydrogen sulfide <=> L-Cysteine + H2O (R00891, EC 4.2.1.22). Catalysed by cystathionine beta-synthase: Cbs (127224169).
* L-Serine <=> L-Cystathionine. L-Serine + L-Homocysteine <=> L-Cystathionine + H2O (R01290, EC 4.2.1.22). Catalysed by cystathionine beta-synthase: Cbs.
* L-Cystathionine <=> L-Cysteine. L-Cystathionine + H2O <=> L-Cysteine + Ammonia + 2-Oxobutanoate (R01001, EC 4.4.1.1). Catalysed by cystathionine gamma-lyase: Cth (127230415).
* L-Cystathionine <=> L-Homocysteine. L-Cystathionine + H2O <=> L-Homocysteine + Ammonia + Pyruvate (R01286, EC 4.4.1.13). Catalysed by kynurenine---oxoglutarate transaminase / cysteine-S-conjugate beta-lyase / glutamine---phenylpyruvate transaminase: Kyat1 (127222713), Kyat3 (127229573).
* L-Homocysteine <=> L-Methionine. 5-Methyltetrahydrofolate + L-Homocysteine <=> Tetrahydrofolate + L-Methionine (R00946, EC 2.1.1.13). Catalysed by 5-methyltetrahydrofolate--homocysteine methyltransferase: Mtr (127229777).
* 2-Oxo-5-methylthiopentanoic acid <=> Homomethionine. 2-Oxo-5-methylthiopentanoic acid + L-Amino acid <=> Homomethionine + 2-Oxo acid (R08622, EC 2.6.1.-). Catalysed by branched-chain amino acid aminotransferase: Bcat1, Bcat2.
* L-Homocysteine <=> L-Methionine. Betaine + L-Homocysteine <=> N,N-Dimethylglycine + L-Methionine (R02821, EC 2.1.1.5). Catalysed by betaine-homocysteine S-methyltransferase: Bhmt (127221074).
* L-Homocysteine <=> L-Methionine. S-Methyl-L-methionine + L-Homocysteine <=> 2 L-Methionine (R11063, EC 2.1.1.10). Catalysed by homocysteine S-methyltransferase: Bhmt2 (127221011).
* D-Glycerate <=> 2-Phospho-D-glycerate. D-Glycerate + ATP <=> 2-Phospho-D-glycerate + ADP (R08572, EC 2.7.1.165). Catalysed by glycerate 2-kinase: Glyctk (127237394).
* 2-Phospho-D-glycerate <=> Phosphoenolpyruvate. 2-Phospho-D-glycerate <=> Phosphoenolpyruvate + H2O (R00658, EC 4.2.1.11). Catalysed by enolase 1/2/3: Eno2 (127213041), Eno1 (127213410), 127217647, Eno3 (127218992), 127219170, 127222855, 127230139; enolase 4: Eno4 (127233350).
* 2-Phospho-D-glycerate <=> 3-Phospho-D-glycerate (R01518, EC 5.4.2.11). Catalysed by 2,3-bisphosphoglycerate-dependent phosphoglycerate mutase: Pgam1 (127233316), Pgam2 (127233974), 127237556, 127238064; bisphosphoglycerate/phosphoglycerate mutase: Bpgm (127215423).
* Ammonia <=> L-Glutamine. L-Glutamine + H2O <=> L-Glutamate + Ammonia (R00256, EC 3.5.1.2, 6.3.5.5). Catalysed by glutaminase: Gls2 (127215638), Gls (127226207); carbamoyl-phosphate synthase / aspartate carbamoyltransferase / dihydroorotase: Cad.
* L-Proline <=> (S)-1-Pyrroline-5-carboxylate. L-Proline + NAD+ <=> (S)-1-Pyrroline-5-carboxylate + NADH + H+ (R01248, EC 1.5.1.2). Catalysed by pyrroline-5-carboxylate reductase: Pycr1 (127220387), Pycr2 (127223696), Pycr3 (127225667).
* L-Proline <=> (S)-1-Pyrroline-5-carboxylate. L-Proline + NADP+ <=> (S)-1-Pyrroline-5-carboxylate + NADPH + H+ (R01251, EC 1.5.1.2). Catalysed by pyrroline-5-carboxylate reductase: Pycr1, Pycr2, Pycr3.
* L-Proline <=> (S)-1-Pyrroline-5-carboxylate. L-Proline + Quinone <=> (S)-1-Pyrroline-5-carboxylate + Hydroquinone (R01253, EC 1.5.5.2). Catalysed by proline dehydrogenase: Prodh (127226908).
* ATP + Glycerol <=> ADP + sn-Glycerol 3-phosphate (R00847, EC 2.7.1.30). Catalysed by glycerol kinase: 127218170, Gk2 (127232365), 127234091.
* ATP + Glycerone <=> ADP + Glycerone phosphate (R01011, EC 2.7.1.29). Catalysed by triose/dihydroxyacetone kinase / FAD-AMP lyase (cyclizing): Tkfc (127228854).
* ADP <=> ATP. ATP + H2O <=> ADP + Orthophosphate (R00086, EC 3.6.1.15, 3.6.1.5, 3.6.1.-). Catalysed by adenosinetriphosphatase: Entpd2 (127222593); apyrase: Entpd3 (127213085), Entpd8 (127222567), Entpd1 (127233287); nucleoside-triphosphatase: Ntpcr (127234554).
* ATP + 1-Acylglycerol <=> ADP + 1-Acyl-sn-glycerol 3-phosphate (R02757, EC 2.7.1.94). Catalysed by acylglycerol kinase: Agk (127214228).
* Links 1-Acylglycerol and Glycerol. 1-Acylglycerol + H2O <=> Glycerol + Fatty acid (R01351, EC 3.1.1.23). Catalysed by acylglycerol lipase: Mgll (127235989); abhydrolase domain-containing protein 16A: Abhd16a (127224332).
* Links Glycerol and D-Glyceraldehyde. Glycerol + NAD+ <=> D-Glyceraldehyde + NADH + H+ (R01036, EC 1.1.1.21). Catalysed by aldehyde reductase: Akr1b1 (127215420), 127215421, 127215422, 127218704, 127218705, 127218706.
* Links D-Glyceraldehyde and D-Glycerate. D-Glyceraldehyde + NAD+ + H2O <=> D-Glycerate + NADH + H+ (R01752, EC 1.2.1.3). Catalysed by aldehyde dehydrogenase (NAD+): Aldh2, Aldh3a2, Aldh1b1; aldehyde dehydrogenase family 9 member A1: Aldh9a1; aldehyde dehydrogenase family 7 member A1: Aldh7a1.
* Links Glycerol and Triacylglycerol. Glycerol + Fatty acid <=> Triacylglycerol (R01350, EC 3.1.1.34). Catalysed by lipoprotein lipase: Lpl (127220201).
* Links Triacylglycerol and 1,2-Diacyl-sn-glycerol. Triacylglycerol + H2O <=> 1,2-Diacyl-sn-glycerol + Fatty acid (R02250, EC 3.1.1.3). Catalysed by bile salt-stimulated lipase: Cel (127221931); patatin-like phospholipase domain-containing protein 3: Pnpla3 (127225890); pancreatic triacylglycerol lipase: 127233434, 127233514; pancreatic lipase-related protein 1: 127233513; pancreatic lipase-related protein 2: 127233512; gastric triacylglycerol lipase: 127233358; patatin-like phospholipase domain-containing protein 2: Pnpla2 (127228542); hepatic triacylglycerol lipase: Lipc (127231958); endothelial lipase: Lipg (127234356).
* 1,2-Diacyl-sn-glycerol <=> Phosphatidate. Phosphatidate + H2O <=> 1,2-Diacyl-sn-glycerol + Orthophosphate (R02239, EC 3.1.3.4). Catalysed by phospholipid phosphatase: Plpp2 (127216686), Plpp1 (127221157), Plpp3 (127224998); phosphatidate phosphatase LPIN: Lpin1 (127219994), Lpin3 (127224312), Lpin2 (127226786); diacylglycerol diphosphate phosphatase / phosphatidate phosphatase: Plpp5 (127220357), Plpp4 (127228432).
* Phosphatidylserine <=> Phosphatidylethanolamine. Phosphatidylserine <=> Phosphatidylethanolamine + CO2 (R02055, EC 4.1.1.65). Catalysed by phosphatidylserine decarboxylase: Pisd (127233819).
* Phosphatidylethanolamine <=> Phosphatidate. Phosphatidylethanolamine + H2O <=> Ethanolamine + Phosphatidate (R02051, EC 3.1.4.4). Catalysed by phospholipase D1/2: Pld2 (127219002), Pld1 (127223360); phospholipase D3/4: Pld4 (127231190), Pld3 (127238394).
* Phosphatidate <=> CDP-diacylglycerol. CTP + Phosphatidate <=> Diphosphate + CDP-diacylglycerol (R01799, EC 2.7.7.41). Catalysed by phosphatidate cytidylyltransferase: Cds2 (127221407), Cds1 (127232495).
* Phosphatidylcholine <=> Phosphatidate. Phosphatidylcholine + H2O <=> Phosphatidate + Choline (R01310, EC 3.1.4.4). Catalysed by phospholipase D1/2: Pld2, Pld1; phospholipase D3/4: Pld4, Pld3.
* Phosphatidate <=> 1-Acyl-sn-glycerol 3-phosphate. Phosphatidate + CoA <=> 1-Acyl-sn-glycerol 3-phosphate + Acyl-CoA (R02241, EC 2.3.1.51). Catalysed by lysophosphatidate acyltransferase: Agpat2 (127222635), Agpat1 (127224303); lysocardiolipin and lysophospholipid acyltransferase: Lclat1 (127220119); lysophospholipid acyltransferase 1/2: 127215306, Mboat1 (127229375), 127237590, Mboat2 (127237614); lysophosphatidic acid acyltransferase / lysophosphatidylinositol acyltransferase: Agpat3 (127224161), Agpat4 (127237665); lysophosphatidiate acyltransferase: Agpat5 (127220307).
* 1,2-Diacyl-sn-glycerol <=> Phosphatidate. ATP + 1,2-Diacyl-sn-glycerol <=> ADP + Phosphatidate (R02240, EC 2.7.1.107). Catalysed by diacylglycerol kinase (ATP): Dgki (127214279), Dgkb (127214839), Dgka (127215616), Dgkk (127217515), Dgkz (127222231), Dgkd (127226663), Dgkg (127226996), Dgke (127228344), Dgkh (127230158), Dgkq (127232085).
* Links Triacylglycerol and 1,2-Diacyl-sn-glycerol. Triacylglycerol + CoA <=> 1,2-Diacyl-sn-glycerol + Acyl-CoA (R02251, EC 2.3.1.20). Catalysed by diacylglycerol O-acyltransferase 1: Dgat1 (127225701); diacylglycerol O-acyltransferase 2: Dgat2 (127227942); 2-acylglycerol O-acyltransferase 3: 127236927.
* Phosphatidylcholine <=> (9Z,12Z,15Z)-Octadecatrienoic acid. Phosphatidylcholine + H2O <=> 1-Acyl-sn-glycero-3-phosphocholine + (9Z,12Z,15Z)-Octadecatrienoic acid (R07859, EC 3.1.1.4). Catalysed by secretory phospholipase A2: Pla2g2c (127213226), Pla2g2f (127213311), Pla2g5 (127213312), 127213314, Pla2g2d (127213315), Pla2g2a (127213321), Pla2g2e (127213323), 127215899, 127215992, Pla2g10 (127219694), Pla2g12a (127223039), Pla2g12b (127223992), Pla2g3 (127233673); phospholipase B1, membrane-associated: Plb1 (127220108); cytosolic phospholipase A2: Pla2g4f (127221598), Pla2g4d (127221599), Pla2g4e (127221600), Pla2g4b (127221603), Pla2g4a (127223392); calcium-independent phospholipase A2: Pla2g6 (127225776); HRAS-like suppressor 3: 127228794.
* Phosphatidylcholine <=> (9Z,12Z,15Z)-Octadecatrienoic acid. Phosphatidylcholine + H2O <=> 2-Acyl-sn-glycero-3-phosphocholine + (9Z,12Z,15Z)-Octadecatrienoic acid (R07860, EC 3.1.1.32). Catalysed by HRAS-like suppressor 3: 127228794.
* Phosphatidylethanolamine <=> 1,2-Diacyl-sn-glycerol. Phosphatidylethanolamine + H2O <=> 1,2-Diacyl-sn-glycerol + Ethanolamine phosphate (R02052, EC 3.1.4.62). Catalysed by sphingomyelin synthase / ceramide phosphoethanolamine synthase / phosphatidylethanolamine phospholipase C: 127217268, Sgms2 (127223026), Sgms1 (127233484); ceramide phosphoethanolamine synthase / phosphatidylethanolamine phospholipase C: Samd8 (127214368).
* Phosphatidylethanolamine <=> Phosphatidyl-N-methylethanolamine. S-Adenosyl-L-methionine + Phosphatidylethanolamine <=> S-Adenosyl-L-homocysteine + Phosphatidyl-N-methylethanolamine (R02056, EC 2.1.1.17). Catalysed by phosphatidylethanolamine/phosphatidyl-N-methylethanolamine N-methyltransferase: Pemt (127219201).
* Phosphatidyl-N-methylethanolamine <=> Phosphatidyl-N-dimethylethanolamine. S-Adenosyl-L-methionine + Phosphatidyl-N-methylethanolamine <=> S-Adenosyl-L-homocysteine + Phosphatidyl-N-dimethylethanolamine (R03424, EC 2.1.1.71). Catalysed by phosphatidylethanolamine/phosphatidyl-N-methylethanolamine N-methyltransferase: Pemt.
* Phosphatidyl-N-dimethylethanolamine <=> Phosphatidylcholine. S-Adenosyl-L-methionine + Phosphatidyl-N-dimethylethanolamine <=> S-Adenosyl-L-homocysteine + Phosphatidylcholine (R01320, EC 2.1.1.71). Catalysed by phosphatidylethanolamine/phosphatidyl-N-methylethanolamine N-methyltransferase: Pemt.
* Phosphatidylethanolamine <=> 1,2-Diacyl-sn-glycerol. CDP-ethanolamine + 1,2-Diacyl-sn-glycerol <=> CMP + Phosphatidylethanolamine (R02057, EC 2.7.8.1). Catalysed by ethanolaminephosphotransferase: Selenoi (127220062); choline/ethanolamine phosphotransferase: Cept1 (127232856).
* Phosphatidylserine <=> Phosphatidylethanolamine. Phosphatidylethanolamine + L-Serine <=> Phosphatidylserine + Ethanolamine (R07376, EC 2.7.8.29). Catalysed by phosphatidylserine synthase 2: Ptdss2 (127228523).
* ADP <=> ATP. ATP + NDP <=> ADP + Nucleoside triphosphate (R00331, EC 2.7.4.6). Catalysed by nucleoside-diphosphate kinase: Nme4 (127219481), Nme3 (127219532), Nme7 (127223510), Nme1 (127232040), Nme6 (127236169), 127236364; adenylate/nucleoside-diphosphate kinase: Ak9 (127215166).
* L-Ornithine <=> L-Glutamate 5-semialdehyde. L-Ornithine + 2-Oxoglutarate <=> L-Glutamate 5-semialdehyde + L-Glutamate (R00667, EC 2.6.1.13). Catalysed by ornithine--oxo-acid transaminase: Oat (127228454).
* L-Glutamate 5-semialdehyde <=> L-Glutamyl 5-phosphate. L-Glutamate 5-semialdehyde + Orthophosphate + NADP+ <=> L-Glutamyl 5-phosphate + NADPH + H+ (R03313, EC 1.2.1.41). Catalysed by delta-1-pyrroline-5-carboxylate synthetase: Aldh18a1.
* L-Ornithine <=> Putrescine. L-Ornithine <=> Putrescine + CO2 (R00670, EC 4.1.1.17). Catalysed by ornithine decarboxylase: 127225094, Odc1 (127237604).
* N-Methylputrescine <=> 1-Methylpyrrolinium. N-Methylputrescine + Oxygen + H+ <=> 1-Methylpyrrolinium + Hydrogen peroxide + Ammonia (R04027, EC 1.4.3.21). Catalysed by primary-amine oxidase: Aoc2, Aoc3.
* S-Adenosylmethioninamine + Putrescine <=> Spermidine. S-Adenosylmethioninamine + Putrescine <=> 5'-Methylthioadenosine + Spermidine (R01920, EC 2.5.1.16). Catalysed by spermidine synthase: Srm (127213460).
* sn-Glycerol 3-phosphate <=> Glycerone phosphate. sn-Glycerol 3-phosphate + NAD+ <=> Glycerone phosphate + NADH + H+ (R00842, EC 1.1.1.8). Catalysed by glycerol-3-phosphate dehydrogenase (NAD+): Gpd1 (127226071), Gpd1l (127234909).
* sn-Glycerol 3-phosphate <=> Glycerone phosphate. sn-Glycerol 3-phosphate + FAD <=> Glycerone phosphate + FADH2 (R00848, EC 1.1.5.3). Catalysed by glycerol-3-phosphate dehydrogenase: Gpd2 (127222506).
* sn-Glycerol 3-phosphate <=> 1-Acyl-sn-glycerol 3-phosphate. sn-Glycerol 3-phosphate + Acyl-CoA <=> 1-Acyl-sn-glycerol 3-phosphate + CoA (R00851, EC 2.3.1.15). Catalysed by glycerol-3-phosphate O-acyltransferase 1/2: Gpat2 (127221478), Gpam (127233510); glycerol-3-phosphate O-acyltransferase 3/4: Gpat4 (127220335), Gpat3 (127232149).
* D-Ribulose 5-phosphate <=> D-Xylulose 5-phosphate (R01529, EC 5.1.3.1). Catalysed by ribulose-phosphate 3-epimerase: Rpe (127226396).
* 4-Hydroxy-3-polyprenylbenzoate <=> 3,4-Dihydroxy-5-polyprenylbenzoate. 4-Hydroxy-3-polyprenylbenzoate + 2 Reduced [2Fe-2S] ferredoxin + Oxygen + 2 H+ <=> 3,4-Dihydroxy-5-polyprenylbenzoate + 2 Oxidized [2Fe-2S] ferredoxin + H2O (R08770, EC 1.14.15.45). Catalysed by 4-hydroxy-3-polyprenylbenzoate 5-hydroxylase / 2-methoxy-6-polyprenylphenol 4-hydroxylase: Coq6 (127230967).
* 3,4-Dihydroxy-5-polyprenylbenzoate <=> 3-Methoxy-4-hydroxy-5-polyprenylbenzoate. 3,4-Dihydroxy-5-polyprenylbenzoate + S-Adenosyl-L-methionine <=> 3-Methoxy-4-hydroxy-5-polyprenylbenzoate + S-Adenosyl-L-homocysteine (R08771, EC 2.1.1.114). Catalysed by polyprenyldihydroxybenzoate methyltransferase / 3-demethylubiquinol 3-O-methyltransferase: Coq3 (127232409).
* 3-Methoxy-4-hydroxy-5-polyprenylbenzoate <=> 2-Polyprenyl-6-methoxyphenol. 3-Methoxy-4-hydroxy-5-polyprenylbenzoate <=> 2-Polyprenyl-6-methoxyphenol + CO2 (R08772, EC 4.1.1.130). Catalysed by 4-hydroxy-3-methoxy-5-polyprenylbenzoate decarboxylase: Coq4 (127222695).
* 2-Polyprenyl-6-methoxyphenol <=> 2-Polyprenyl-6-methoxy-1,4-benzoquinone. 2-Polyprenyl-6-methoxyphenol + Oxygen <=> 2-Polyprenyl-6-methoxy-1,4-benzoquinone + H2O (R08773, EC 1.14.13.-). Catalysed by 4-hydroxy-3-polyprenylbenzoate 5-hydroxylase / 2-methoxy-6-polyprenylphenol 4-hydroxylase: Coq6.
* 2-Polyprenyl-6-methoxy-1,4-benzoquinone <=> 2-Polyprenyl-3-methyl-6-methoxy-1,4-benzoquinone. 2-Polyprenyl-6-methoxy-1,4-benzoquinone + S-Adenosyl-L-methionine <=> 2-Polyprenyl-3-methyl-6-methoxy-1,4-benzoquinone + S-Adenosyl-L-homocysteine (R08774). Catalysed by 2-methoxy-6-polyprenyl-1,4-benzoquinol methylase: Coq5.
* 2-Polyprenyl-3-methyl-6-methoxy-1,4-benzoquinone <=> 2-Polyprenyl-3-methyl-5-hydroxy-6-methoxy-1,4-benzoquinone. 2-Polyprenyl-3-methyl-6-methoxy-1,4-benzoquinone + Reduced acceptor + Oxygen <=> 2-Polyprenyl-3-methyl-5-hydroxy-6-methoxy-1,4-benzoquinone + Acceptor + H2O (R08775, EC 1.14.13.-). Catalysed by 3-demethoxyubiquinol 3-hydroxylase: Coq7.
* 2-Polyprenyl-3-methyl-5-hydroxy-6-methoxy-1,4-benzoquinone <=> Ubiquinone. 2-Polyprenyl-3-methyl-5-hydroxy-6-methoxy-1,4-benzoquinone + S-Adenosyl-L-methionine <=> Ubiquinone + S-Adenosyl-L-homocysteine (R08781, EC 2.1.1.64). Catalysed by polyprenyldihydroxybenzoate methyltransferase / 3-demethylubiquinol 3-O-methyltransferase: Coq3.
* 2-Polyprenyl-3-methyl-6-methoxy-1,4-benzoquinone <=> 2-Polyprenyl-3-methyl-5-hydroxy-6-methoxy-1,4-benzoquinone. 2-Polyprenyl-3-methyl-6-methoxy-1,4-benzoquinone + NADH + Oxygen <=> 2-Polyprenyl-3-methyl-5-hydroxy-6-methoxy-1,4-benzoquinone + NAD+ + H2O (R13408, EC 1.14.13.253). Catalysed by 3-demethoxyubiquinone 3-hydroxylase (NADH): Coq7.
* D-Fructose 6-phosphate <=> D-Fructose 1,6-bisphosphate. ATP + D-Fructose 6-phosphate <=> ADP + D-Fructose 1,6-bisphosphate (R00756, EC 2.7.1.11). Catalysed by 6-phosphofructokinase 1: Pfkl (127224156), Pfkm (127226018), Pfkp (127229794).
* D-Fructose 1,6-bisphosphate <=> Glycerone phosphate + D-Glyceraldehyde 3-phosphate (R01068, EC 4.1.2.13). Catalysed by fructose-bisphosphate aldolase, class I: Aldoc (127218846), Aldob (127224687), 127225714, Aldoa (127228347), 127230600.
* D-Glyceraldehyde 3-phosphate <=> Glycerone phosphate (R01015, EC 5.3.1.1). Catalysed by triosephosphate isomerase (TIM): Tpi1 (127213048).
* D-Glyceraldehyde 3-phosphate <=> 3-Phospho-D-glyceroyl phosphate. D-Glyceraldehyde 3-phosphate + Orthophosphate + NAD+ <=> 3-Phospho-D-glyceroyl phosphate + NADH + H+ (R01061, EC 1.2.1.12). Catalysed by glyceraldehyde 3-phosphate dehydrogenase (phosphorylating): Gapdh (127212843), 127216177, 127220683, 127221260, 127223390, 127226837, 127227226, 127229399, 127230583, 127232928, 127235653; glyceraldehyde-3-phosphate dehydrogenase (phosphorylating), spermatogenic: Gapdhs (127238906).
* D-Glyceraldehyde 3-phosphate + D-Fructose 6-phosphate <=> D-Erythrose 4-phosphate + D-Xylulose 5-phosphate. D-Fructose 6-phosphate + D-Glyceraldehyde 3-phosphate <=> D-Erythrose 4-phosphate + D-Xylulose 5-phosphate (R01067, EC 2.2.1.1). Catalysed by transketolase: Tktl2 (127220466), Tkt (127236863).
* D-Glyceraldehyde 3-phosphate + Sedoheptulose 7-phosphate <=> D-Xylulose 5-phosphate + D-Ribose 5-phosphate. Sedoheptulose 7-phosphate + D-Glyceraldehyde 3-phosphate <=> D-Ribose 5-phosphate + D-Xylulose 5-phosphate (R01641, EC 2.2.1.1). Catalysed by transketolase: Tktl2, Tkt.
* D-Ribose 5-phosphate <=> 5-Phospho-alpha-D-ribose 1-diphosphate. ATP + D-Ribose 5-phosphate <=> AMP + 5-Phospho-alpha-D-ribose 1-diphosphate (R01049, EC 2.7.6.1). Catalysed by ribose-phosphate pyrophosphokinase: Prps2 (127214472), Prps1l1 (127214962), Prps1 (127217150).
* D-Ribose 5-phosphate <=> D-Ribulose 5-phosphate (R01056, EC 5.3.1.6). Catalysed by ribose 5-phosphate isomerase A: 127235735.
* D-Glyceraldehyde 3-phosphate + Sedoheptulose 7-phosphate <=> D-Erythrose 4-phosphate + D-Fructose 6-phosphate. Sedoheptulose 7-phosphate + D-Glyceraldehyde 3-phosphate <=> D-Erythrose 4-phosphate + D-Fructose 6-phosphate (R08575, EC 2.2.1.2). Catalysed by transaldolase: Taldo1 (127228546).
* D-Fructose 6-phosphate <=> D-Fructose 1,6-bisphosphate. D-Fructose 1,6-bisphosphate + H2O <=> D-Fructose 6-phosphate + Orthophosphate (R00762, EC 3.1.3.11). Catalysed by fructose-1,6-bisphosphatase I: Fbp2 (127229132), Fbp1 (127229133).
* L-2-Aminoadipate <=> 2-Oxoadipate. L-2-Aminoadipate + 2-Oxoglutarate <=> 2-Oxoadipate + L-Glutamate (R01939, EC 2.6.1.39). Catalysed by kynurenine/2-aminoadipate aminotransferase: Aadat (127220583).
* 2-Oxoadipate <=> Glutaryl-CoA. 2-Oxoadipate + CoA + NAD+ <=> Glutaryl-CoA + CO2 + NADH + H+ (R01933, EC 1.2.1.-). Catalysed by dihydrolipoyl dehydrogenase: Dld; 2-oxoglutarate dehydrogenase E2 component (dihydrolipoamide succinyltransferase): Dlst; 2-oxoadipate dehydrogenase E1 component: Dhtkd1 (127229842).
* Glutaryl-CoA <=> Crotonoyl-CoA. Glutaryl-CoA + Electron-transferring flavoprotein <=> Crotonoyl-CoA + Reduced electron-transferring flavoprotein + CO2 (R02488, EC 1.3.8.6). Catalysed by glutaryl-CoA dehydrogenase: Gcdh (127229903).
* L-2-Aminoadipate 6-semialdehyde <=> N6-(L-1,3-Dicarboxypropyl)-L-lysine. N6-(L-1,3-Dicarboxypropyl)-L-lysine + NAD+ + H2O <=> L-Glutamate + L-2-Aminoadipate 6-semialdehyde + NADH + H+ (R02313, EC 1.5.1.9). Catalysed by alpha-aminoadipic semialdehyde synthase: Aass (127215354).

The pathway described above: Biosynthesis of secondary metabolites - Phodopus roborovskii (desert hamster)
KEGG pathway prob01110
